Fatty acid degradation in Staphylococcus aureus subsp. aureus USA300_FPR3757
Subsystem of Path2Models BMID000000140897, a genome-scale metabolic model of Staphylococcus aureus subsp. aureus USA300_FPR3757. It holds 17 reactions and 12 genes.
The model assigns no subsystems; reactions are grouped by the KEGG pathway of their KEGG reaction, so a group may be only a fragment of its pathway. Arrows are two-way because the pipeline did not curate directions.

reaction | equation | compartment | EC | gene rule | PMID
MNXR343_i: butanoyl-CoA:acetyl-CoA C-butanoyltransferase | CoA + 3-oxohexanoyl-CoA <-> acetyl-CoA(4-) + butanoyl-CoA | intracellular | 2.3.1.155, 2.3.1.16, 2.3.1.9 | SAUSA300_0355 or SAUSA300_0560 or SAUSA300_0225 | -
MNXR344_i: Hexanoyl-CoA:acetyl-CoA C-acyltransferase | CoA + 3-oxooctanoyl-CoA <-> acetyl-CoA(4-) + hexanoyl-CoA | intracellular | 2.3.1.155, 2.3.1.16, 2.3.1.9 | SAUSA300_0225 | -
MNXR345_i: Octanoyl-CoA:acetyl-CoA C-acyltransferase | CoA + 3-oxodecanoyl-CoA <-> acetyl-CoA(4-) + octanoyl-CoA(4-) | intracellular | 2.3.1.155, 2.3.1.16, 2.3.1.9 | SAUSA300_0225 | -
MNXR346_i: Decanoyl-CoA:acetyl-CoA C-acyltransferase | CoA + 3-oxolauroyl-CoA <-> acetyl-CoA(4-) + decanoyl-CoA | intracellular | 2.3.1.155, 2.3.1.16, 2.3.1.9 | SAUSA300_0225 | -
MNXR347_i: Lauroyl-CoA:acetyl-CoA C-acyltransferase | CoA + 3-oxotetradecanoyl-CoA <-> acetyl-CoA(4-) + lauroyl-CoA(4-) | intracellular | 2.3.1.155, 2.3.1.16, 2.3.1.9 | SAUSA300_0225 | -
MNXR348_i: myristoyl-CoA:acetylCoA C-myristoyltransferase | CoA + 3-oxopalmitoyl-CoA(4-) <-> acetyl-CoA(4-) + myristoyl-CoA(4-) | intracellular | 2.3.1.155, 2.3.1.16, 2.3.1.9 | SAUSA300_0225 | -
MNXR341_i: Acetyl-CoA:acetyl-CoA C-acetyltransferase | CoA + acetoacetyl-CoA(4-) <-> 2 acetyl-CoA(4-) | intracellular | 2.3.1.16, 2.3.1.9 | SAUSA300_0355 or SAUSA300_0560 | -
MNXR55598_i: Glutaryl-CoA:(acceptor) 2,3-oxidoreductase (decarboxylating) | H(+) + CO(2) + crotonoyl-CoA(4-) + FADH2 <-> 2 H(+) + glutaryl-CoA(5-) + FAD | intracellular | 1.3.8.6, 1.3.99.7 | SAUSA300_0227 | -
MNXR2899_i: (S)-3-Hydroxybutanoyl-CoA:NAD+ oxidoreductase | H(+) + NADH(2-) + acetoacetyl-CoA(4-) <-> (S)-3-hydroxybutanoyl-CoA(4-) + NAD(+) | intracellular | 1.1.1.157, 1.1.1.211, 1.1.1.35 | SAUSA300_0226 | -
MNXR2901_i: (S)-hydroxyhexanoyl-CoA:NAD+ oxidoreductase | H(+) + NADH(2-) + 3-oxohexanoyl-CoA <-> (S)-3-hydroxyhexanoyl-CoA + NAD(+) | intracellular | 1.1.1.211, 1.1.1.35 | SAUSA300_0226 | -
MNXR2902_i: (S)-hydroxyoctanoyl-CoA:NAD+ oxidoreductase | H(+) + NADH(2-) + 3-oxooctanoyl-CoA <-> (S)-3-hydroxyoctanoyl-CoA + NAD(+) | intracellular | 1.1.1.211, 1.1.1.35 | SAUSA300_0226 | -
MNXR2903_i: (S)-hydroxydecanoyl-CoA:NAD+ oxidoreductase | H(+) + NADH(2-) + 3-oxodecanoyl-CoA <-> (S)-3-hydroxydecanoyl-CoA + NAD(+) | intracellular | 1.1.1.211, 1.1.1.35 | SAUSA300_0226 | -
MNXR2904_i: (S)-3-hydroxydodecanoyl-CoA:NAD+ oxidoreductase | H(+) + NADH(2-) + 3-oxolauroyl-CoA <-> (S)-3-hydroxylauroyl-CoA + NAD(+) | intracellular | 1.1.1.211, 1.1.1.35 | SAUSA300_0226 | -
MNXR5765_i: primary_alcohol:NAD+ oxidoreductase | H(+) + NADH(2-) + aldehyde <-> NAD(+) + a primary alcohol | intracellular | 1.1.1.1, 1.1.1.71 | SAUSA300_0055 or SAUSA300_0151 or SAUSA300_0594 or SAUSA300_2147 | -
MNXR2905_i: (S)-3-Hydroxytetradecanoyl-CoA:NAD+ oxidoreductase | H(+) + NADH(2-) + 3-oxotetradecanoyl-CoA <-> (S)-3-hydroxytetradecanoyl-CoA + NAD(+) | intracellular | 1.1.1.211, 1.1.1.35 | SAUSA300_0226 | -
MNXR5569_i: Aldehyde:NAD+ oxidoreductase | H2O + aldehyde + NAD(+) <-> 2 H(+) + NADH(2-) + fatty acid anion | intracellular | 1.2.1.3, 1.2.1.5 | SAUSA300_0170 or SAUSA300_1901 or SAUSA300_2076 | -
MNXR2906_i: (S)-3-Hydroxyhexadecanoyl-CoA:NAD+ oxidoreductase | H(+) + NADH(2-) + 3-oxopalmitoyl-CoA(4-) <-> NAD(+) + (S)-3-hydroxypalmitoyl-CoA | intracellular | 1.1.1.211, 1.1.1.35 | SAUSA300_0226 | -